Propanoate metabolism in Aliivibrio wodanis
Subsystem of KBase model GCF_000953695.1, a genome-scale metabolic model of Aliivibrio wodanis. It holds 8 reactions and 8 genes.
The model file names no subsystems; reactions are grouped by the subsystem or pathway that their identifiers have in BiGG, VMH, KEGG or MetaCyc, so a group may be only a fragment of its pathway.

1. propanoyl-CoA:formate C-propanoyltransferase, EC 2.3.1.-, 2.3.1.54
   CoA + 2-Oxobutyrate <-> Formate + Propionyl-CoA  (cytosol)
   Genes: pflB [AWOD_RS08725] and pflB [AWOD_RS14805] and AWOD_RS11320

2. propanoyl-CoA:phosphate propanoyltransferase, EC 2.3.1.-, 2.3.1.222, 2.3.1.8
   Phosphate + Propionyl-CoA <-> CoA + Propionyl phosphate  (cytosol)
   Genes: AWOD_RS04220

3. ATP:propanoate phosphotransferase, EC 2.7.2.1, 2.7.2.15
   ATP + Propionate <-> ADP + Propionyl phosphate  (cytosol)
   Genes: AWOD_RS04225 and AWOD_RS18245

4. Propanoate:CoA ligase (ADP-forming), EC 6.2.1.13
   ATP + CoA + Propionate <-> ADP + Phosphate + Propionyl-CoA  (cytosol)
   Genes: acs [AWOD_RS12815]

5. glycerone-phosphate phosphate-lyase (methylglyoxal-forming), EC 4.2.3.3
   Glycerone-phosphate -> Phosphate + 2-Oxopropanal  (cytosol)
   Genes: AWOD_RS08910

6. ATP:propanoate adenylyltransferase, EC 6.2.1.1, 6.2.1.17
   PPi + Propionyladenylate -> ATP + Propionate  (cytosol)
   Genes: acs [AWOD_RS12815]

7. Propionyladenylate:CoA propionyltransferase, EC 6.2.1.1, 6.2.1.17
   CoA + Propionyladenylate -> AMP + H+ + Propionyl-CoA  (cytosol)
   Genes: acs [AWOD_RS12815]

8. (2S,3R)-3-Hydroxybutane-1,2,3-tricarboxylate hydro-lyase, EC 4.2.1.99
   Methylisocitrate <-> H2O + cis-2-Methylaconitate  (cytosol)
   Genes: acnB [AWOD_RS02250]

Genes: pflB, AWOD_RS11320, AWOD_RS08910, AWOD_RS04220, acs, AWOD_RS04225, AWOD_RS18245, acnB